L-lysine biosynthesis III in Alistipes putredinis DSM 17216
Subsystem of Generated by homology with MetaCyc database (JunGeng/Microbiota-D3), a genome-scale metabolic model of Alistipes putredinis DSM 17216. It holds 4 reactions and 4 genes.

- L-aspartate 4-semialdehyde + pyruvate => (2S,4S)-4-hydroxy-2,3,4,5-tetrahydrodipicolinate + H+ + H2O in the system. 4-hydroxy-tetrahydrodipicolinate synthase (EC 4.3.3.7), encoded by dapA. PMID 20503968.
- (2S,4S)-4-hydroxy-2,3,4,5-tetrahydrodipicolinate + NADH-P-OR-NOP + H+ => (S)-2,3,4,5-tetrahydrodipicolinate + NAD(P)+ + H2O in the system. 4-hydroxy-tetrahydrodipicolinate reductase (EC 1.17.1.8), encoded by dapB. PMID 4378965.
- ATP + L-aspartate => ADP + L-aspartyl-4-phosphate in the system. aspartate kinase;aspartokinase (EC 2.7.2.4), encoded by ALIPUT_RS04225.
- L-aspartate 4-semialdehyde + NADP+ + phosphate <=> L-aspartyl-4-phosphate + NADPH + H+ in the system. aspartate semialdehyde dehydrogenase;aspartate-beta-semialdehyde dehydrogenase;aspartate-semialdehyde dehydrogenase (EC 1.2.1.11), encoded by ALIPUT_RS04045.